AGORA2 Staphylococcus aureus subsp aureus 21209: Biotin metabolism
Organism: Staphylococcus aureus subsp aureus 21209
5 reactions and 6 genes.

1. 8-amino-7-oxononanoate synthase (AOXSr), EC 2.3.1.47
   L-alanine + proton + Pimeloyl-CoA <-> 8-Amino-7-oxononanoate + Carbon dioxide + Coenzyme A  (cytosol)
   MetaNetX MNXR733

2. adenosylmethionine-8-amino-7-oxononanoate transaminase (AMAOTr), EC 2.6.1.62
   8-Amino-7-oxononanoate + S-Adenosyl-L-methionine <-> S-Adenosyl-4-methylthio-2-oxobutanoate + 7,8-Diaminononanoate  (cytosol)
   Genes: 904735.3.2089.peg
   MetaNetX MNXR700

3. dethiobiotin synthase (DBTS), EC 6.3.3.3
   ATP + Carbon dioxide + 7,8-Diaminononanoate -> ADP + Dethiobiotin + 3 proton + hydrogenphosphate  (cytosol)
   Genes: 904735.3.2090.peg
   MetaNetX MNXR1455

4. Biotin synthase (BTS4), EC 2.8.1.6
   S-Adenosyl-L-methionine + Dethiobiotin + Sulfur -> Biotin + 5-Deoxyadenosine + proton + L-methionine  (cytosol)
   Genes: 904735.3.2088.peg
   MetaNetX MNXR81823

5. biotin-carboxyl-carrier-protein:carbon-dioxide ligase (ADP-forming) (BTNCLi)
   Holocarboxylase (biotin covalent bound to Lys residue of apoC) + ATP + Bicarbonate -> ADP + Carboxybiotin-carboxyl-carrier protein + proton + hydrogenphosphate  (cytosol)
   Genes: SA21209_RS07005 and unknown gene and SA21209_RS04185 and SA21209_RS07000

Genes: 904735.3.2089.peg, SA21209_RS07005, SA21209_RS04185, SA21209_RS07000, 904735.3.2088.peg, 904735.3.2090.peg